Nucleotides and nucleic acids in an organism or community that the file does not name
Subsystem of 251226_iABA974_updated_ETC (AzizBenA/iABA974_SoF1_GEM), a genome-scale metabolic model of an organism or community that the file does not name. It holds 5 reactions and 4 genes.
The model file names no subsystems; reactions are grouped by the subsystem or pathway that their identifiers have in BiGG, VMH, KEGG or MetaCyc, so a group may be only a fragment of its pathway.

1. 3  nucleotidase  3  cMP, EC 3.1.3.6
   3 CMP + H2O <-> Cytidine + Phosphate  (cytosol)
   Genes: AAFOLC_07175

2. 3  nucleotidase  guanosine 3  phosphate, EC 3.1.3.6
   Guanosine 3 phosphate + H2O <-> Guanosine + Phosphate  (cytosol)
   Genes: AAFOLC_07175

3. Deoxycytidine kinase, EC 2.7.1.145, 2.7.1.213, 2.7.1.74
   ATP + Deoxycytidine -> ADP + DCMP + H+  (cytosol)

4. Phosphoribosylformylglycinamidine synthase, EC 6.3.5.3
   ATP + N2-Formyl-N1-(5-phospho-D-ribosyl)glycinamide + L-Glutamine + H2O -> ADP + 2-(Formamido)-N1-(5-phospho-D-ribosyl)acetamidine + L-Glutamate + H+ + Phosphate  (cytosol)
   Genes: AAFOLC_14460 and AAFOLC_14465

5. Uricase, EC 1.7.3.3
   2 H2O + O2 + Urate -> Allantoin + CO2 + Hydrogen peroxide  (cytosol)
   Genes: AAFOLC_18140

Genes: AAFOLC_07175, AAFOLC_14460, AAFOLC_14465, AAFOLC_18140